Pathway: 2-Oxocarboxylic acid metabolism - Phytobacter sp. MRY16-398
KEGG pathway mety01210
Organism: Phytobacter sp. MRY16-398 (Prokaryotes > Bacteria > Enterobacteria > Phytobacter)
Genes are placed on KEGG's reference pathway by orthology. The organism may not use every step.
Class: Pathway map

2-Oxocarboxylic acids, also called 2-oxo acids and alpha-keto acids, are the most elementary set of metabolites that includes pyruvate (2-oxopropanoate), 2-oxobutanoate, oxaloacetate (2-oxosuccinate) and 2-oxoglutarate. This diagram illustrates the architecture of chain extension and modification reaction modules for 2-oxocarboxylic acids. The chain extension module RM001 is a tricarboxylic pathway where acetyl-CoA derived carbon is used to extend the chain length by one. The chain modification modules RM002 (including RM032) and RM033, together with a reductive amination step (RC00006 or RC00036), generate basic and branched-chain amino acids, respectively. The modification module RM030 is used in the biosynthesis of glucosinolates, a class of plant secondary metabolites, for conversion to oxime followed by addition of thio-glucose moiety. Furthermore, the chain extension from 2-oxoadipate to 2-oxosuberate is followed by coenzyme B biosynthesis in methonogenic archaea.

## Valine/isoleucine biosynthesis, pyruvate => valine / 2-oxobutanoate => isoleucine (module M00019, complete in this genome)
(1) Pyruvate => (S)-2-Acetolactate. (S)-2-Acetolactate + CO2 <=> 2 Pyruvate (R00226, EC 2.2.1.6). Catalysed by acetolactate synthase I/II/III large subunit: MRY16398_00280, MRY16398_31540, MRY16398_47400, MRY16398_54750; acetolactate synthase I/III small subunit: MRY16398_00290, MRY16398_47390; acetolactate synthase II small subunit: MRY16398_54740.
(2) (S)-2-Acetolactate <=> 3-Hydroxy-3-methyl-2-oxobutanoic acid (R05071, EC 1.1.1.86). Catalysed by ketol-acid reductoisomerase: ilvC (MRY16398_54670).
(3) 3-Hydroxy-3-methyl-2-oxobutanoic acid => (R)-2,3-Dihydroxy-3-methylbutanoate. (R)-2,3-Dihydroxy-3-methylbutanoate + NADP+ <=> 3-Hydroxy-3-methyl-2-oxobutanoic acid + NADPH + H+ (R04440, EC 1.1.1.86). Catalysed by ketol-acid reductoisomerase: ilvC.
Alternative to steps 2-3: (S)-2-Acetolactate => (R)-2,3-Dihydroxy-3-methylbutanoate. (R)-2,3-Dihydroxy-3-methylbutanoate + NADP+ <=> (S)-2-Acetolactate + NADPH + H+ (R04439, EC 1.1.1.86). Catalysed by ketol-acid reductoisomerase: ilvC.
(4) (R)-2,3-Dihydroxy-3-methylbutanoate => 3-Methyl-2-oxobutanoic acid. (R)-2,3-Dihydroxy-3-methylbutanoate <=> 3-Methyl-2-oxobutanoic acid + H2O (R04441, EC 4.2.1.9). Catalysed by dihydroxy-acid dehydratase: ilvD (MRY16398_54720).
(5) 3-Methyl-2-oxobutanoic acid <=> L-Valine. L-Valine + 2-Oxoglutarate <=> 3-Methyl-2-oxobutanoic acid + L-Glutamate (R01214, EC 2.6.1.42). Catalysed by branched-chain amino acid aminotransferase: ilvE (MRY16398_54730).
(6) New starting compound: 2-Oxobutanoate => (S)-2-Aceto-2-hydroxybutanoate. Pyruvate + 2-Oxobutanoate <=> (S)-2-Aceto-2-hydroxybutanoate + CO2 (R08648, EC 2.2.1.6). Catalysed by acetolactate synthase I/II/III large subunit: MRY16398_00280, MRY16398_31540, MRY16398_47400, MRY16398_54750; acetolactate synthase I/III small subunit: MRY16398_00290, MRY16398_47390; acetolactate synthase II small subunit: MRY16398_54740.
(7) (S)-2-Aceto-2-hydroxybutanoate <=> (R)-3-Hydroxy-3-methyl-2-oxopentanoate (R05069, EC 1.1.1.86). Catalysed by ketol-acid reductoisomerase: ilvC.
(8) (R)-3-Hydroxy-3-methyl-2-oxopentanoate => (R)-2,3-Dihydroxy-3-methylpentanoate. (R)-2,3-Dihydroxy-3-methylpentanoate + NADP+ <=> (R)-3-Hydroxy-3-methyl-2-oxopentanoate + NADPH + H+ (R05068, EC 1.1.1.86). Catalysed by ketol-acid reductoisomerase: ilvC.
(9) (R)-2,3-Dihydroxy-3-methylpentanoate => (S)-3-Methyl-2-oxopentanoic acid. (R)-2,3-Dihydroxy-3-methylpentanoate <=> (S)-3-Methyl-2-oxopentanoic acid + H2O (R05070, EC 4.2.1.9). Catalysed by dihydroxy-acid dehydratase: ilvD.
(10) (S)-3-Methyl-2-oxopentanoic acid <=> L-Isoleucine. L-Isoleucine + 2-Oxoglutarate <=> (S)-3-Methyl-2-oxopentanoic acid + L-Glutamate (R02199, EC 2.6.1.42). Catalysed by branched-chain amino acid aminotransferase: ilvE.

## Citrate cycle, first carbon oxidation, oxaloacetate => 2-oxoglutarate (module M00010, complete in this genome)
(1) Oxaloacetate + Acetyl-CoA => Citrate. Citrate + CoA <=> Acetyl-CoA + H2O + Oxaloacetate (R00351, EC 2.3.3.1). Catalysed by citrate synthase: MRY16398_28490, gltA (MRY16398_40410).
(2) Citrate => Isocitrate. Citrate <=> cis-Aconitate + H2O (R01325, EC 4.2.1.3). Catalysed by aconitate hydratase: MRY16398_30520; aconitate hydratase 2 / 2-methylisocitrate dehydratase: acnB (MRY16398_42980), MRY16398_46990. Then: Isocitrate <=> cis-Aconitate + H2O (R01900, EC 4.2.1.3). Catalysed by aconitate hydratase: MRY16398_30520; aconitate hydratase 2 / 2-methylisocitrate dehydratase: acnB, MRY16398_46990. Alternatively: Citrate <=> Isocitrate (R01324, EC 4.2.1.3). Catalysed by aconitate hydratase: MRY16398_30520; aconitate hydratase 2 / 2-methylisocitrate dehydratase: acnB, MRY16398_46990.
(3) Isocitrate => 2-Oxoglutarate. Isocitrate + NADP+ <=> Oxalosuccinate + NADPH + H+ (R01899, EC 1.1.1.42). Catalysed by isocitrate dehydrogenase: MRY16398_21770. Then: Oxalosuccinate <=> 2-Oxoglutarate + CO2 (R00268, EC 1.1.1.42). Catalysed by isocitrate dehydrogenase: MRY16398_21770. Alternatively: Isocitrate + NADP+ <=> 2-Oxoglutarate + CO2 + NADPH + H+ (R00267, EC 1.1.1.42). Catalysed by isocitrate dehydrogenase: MRY16398_21770.

## Ornithine biosynthesis, glutamate => ornithine (module M00028, complete in this genome)
(1) L-Glutamate => N-Acetyl-L-glutamate. Acetyl-CoA + L-Glutamate <=> CoA + N-Acetyl-L-glutamate (R00259, EC 2.3.1.1). Catalysed by amino-acid N-acetyltransferase: argA (MRY16398_10010).
(2) N-Acetyl-L-glutamate => N-Acetyl-L-glutamate 5-phosphate. ATP + N-Acetyl-L-glutamate <=> ADP + N-Acetyl-L-glutamate 5-phosphate (R02649, EC 2.7.2.8). Catalysed by acetylglutamate kinase: argB (MRY16398_54890).
(3) N-Acetyl-L-glutamate 5-phosphate => N-Acetyl-L-glutamate 5-semialdehyde. N-Acetyl-L-glutamate 5-semialdehyde + Orthophosphate + NADP+ <=> N-Acetyl-L-glutamate 5-phosphate + NADPH + H+ (R03443, EC 1.2.1.38). Catalysed by N-acetyl-gamma-glutamyl-phosphate reductase: argC (MRY16398_24080), argC (MRY16398_54900).
(4) N-Acetyl-L-glutamate 5-semialdehyde => N-Acetylornithine. N-Acetylornithine + 2-Oxoglutarate <=> N-Acetyl-L-glutamate 5-semialdehyde + L-Glutamate (R02283, EC 2.6.1.11). Catalysed by acetylornithine/N-succinyldiaminopimelate aminotransferase: argD (MRY16398_04260), argD (MRY16398_31400).
(5) N-Acetylornithine => L-Ornithine. N-Acetylornithine + H2O <=> Acetate + L-Ornithine (R00669, EC 3.5.1.16). Catalysed by acetylornithine deacetylase: MRY16398_31680, argE (MRY16398_54910).

## Leucine biosynthesis, 2-oxoisovalerate => 2-oxoisocaproate (module M00432, complete in this genome)
(1) 3-Methyl-2-oxobutanoic acid + Acetyl-CoA => alpha-Isopropylmalate. alpha-Isopropylmalate + CoA <=> Acetyl-CoA + 3-Methyl-2-oxobutanoic acid + H2O (R01213, EC 2.3.3.13). Catalysed by 2-isopropylmalate synthase: leuA (MRY16398_11350), leuA (MRY16398_47420).
(2) alpha-Isopropylmalate => (2R,3S)-3-Isopropylmalate. alpha-Isopropylmalate <=> 2-Isopropylmaleate + H2O (R03968, EC 4.2.1.33). Catalysed by 3-isopropylmalate/(R)-2-methylmalate dehydratase large subunit: leuC (MRY16398_47440); 3-isopropylmalate/(R)-2-methylmalate dehydratase small subunit: leuD (MRY16398_47450). Then: (2R,3S)-3-Isopropylmalate <=> 2-Isopropylmaleate + H2O (R04001, EC 4.2.1.33). Catalysed by 3-isopropylmalate/(R)-2-methylmalate dehydratase large subunit: leuC; 3-isopropylmalate/(R)-2-methylmalate dehydratase small subunit: leuD.
(3) (2R,3S)-3-Isopropylmalate => 4-Methyl-2-oxopentanoate. (2R,3S)-3-Isopropylmalate + NAD+ <=> (2S)-2-Isopropyl-3-oxosuccinate + NADH + H+ (R04426, EC 1.1.1.85). Catalysed by 3-isopropylmalate dehydrogenase: leuB (MRY16398_47430). Then: 4-Methyl-2-oxopentanoate + CO2 <=> (2S)-2-Isopropyl-3-oxosuccinate (R01652). Non-enzymatic.

## Pyruvate oxidation, pyruvate => acetyl-CoA (module M00307, complete in this genome)
(1) Pyruvate + Thiamin diphosphate => 2-(alpha-Hydroxyethyl)thiamine diphosphate. Pyruvate + Thiamin diphosphate <=> 2-(alpha-Hydroxyethyl)thiamine diphosphate + CO2 (R00014, EC 1.2.4.1, 2.2.1.6). Catalysed by pyruvate dehydrogenase E1 component: aceE (MRY16398_47040); acetolactate synthase I/II/III large subunit: MRY16398_00280, MRY16398_31540, MRY16398_47400, MRY16398_54750; acetolactate synthase I/III small subunit: MRY16398_00290, MRY16398_47390; acetolactate synthase II small subunit: MRY16398_54740.
(2) 2-(alpha-Hydroxyethyl)thiamine diphosphate + Enzyme N6-(lipoyl)lysine <=> [Dihydrolipoyllysine-residue acetyltransferase] S-acetyldihydrolipoyllysine + Thiamin diphosphate (R03270, EC 1.2.4.1). Catalysed by pyruvate dehydrogenase E1 component: aceE.
(3) [Dihydrolipoyllysine-residue acetyltransferase] S-acetyldihydrolipoyllysine => Acetyl-CoA + Enzyme N6-(dihydrolipoyl)lysine. Acetyl-CoA + Enzyme N6-(dihydrolipoyl)lysine <=> CoA + [Dihydrolipoyllysine-residue acetyltransferase] S-acetyldihydrolipoyllysine (R02569, EC 2.3.1.12). Catalysed by pyruvate dehydrogenase E2 component (dihydrolipoyllysine-residue acetyltransferase): aceF (MRY16398_47030).
Alternative to steps 1-3: Pyruvate => Acetyl-CoA. Pyruvate + CoA + NAD+ <=> Acetyl-CoA + CO2 + NADH + H+ (R00209, EC 1.2.1.104). Catalysed by pyruvate dehydrogenase E1 component: aceE; dihydrolipoyl dehydrogenase: lpdA (MRY16398_47020); pyruvate dehydrogenase E2 component (dihydrolipoyllysine-residue acetyltransferase): aceF. Alternatively: 2 Reduced ferredoxin + Acetyl-CoA + CO2 + 2 H+ <=> 2 Oxidized ferredoxin + Pyruvate + CoA (R01196, EC 1.2.7.1). Catalysed by pyruvate-ferredoxin/flavodoxin oxidoreductase: nifJ2 (MRY16398_27910), ydbK (MRY16398_30070). Alternatively: Pyruvate + CoA + Oxidized flavodoxin <=> Acetyl-CoA + CO2 + Reduced flavodoxin (R10866, EC 1.2.8.1). Catalysed by pyruvate-ferredoxin/flavodoxin oxidoreductase: nifJ2, ydbK.
(4) Enzyme N6-(dihydrolipoyl)lysine => Enzyme N6-(lipoyl)lysine. Enzyme N6-(dihydrolipoyl)lysine + NAD+ <=> Enzyme N6-(lipoyl)lysine + NADH + H+ (R07618, EC 1.8.1.4). Catalysed by dihydrolipoyl dehydrogenase: lpdA.

## Ectoine biosynthesis, aspartate => ectoine (module M00033, partly present)
(1) L-Aspartate => 4-Phospho-L-aspartate. ATP + L-Aspartate <=> ADP + 4-Phospho-L-aspartate (R00480, EC 2.7.2.4). Catalysed by aspartate kinase: lysC (MRY16398_28440), lysC (MRY16398_53320).
(2) 4-Phospho-L-aspartate => L-Aspartate 4-semialdehyde. L-Aspartate 4-semialdehyde + Orthophosphate + NADP+ <=> 4-Phospho-L-aspartate + NADPH + H+ (R02291, EC 1.2.1.11). Catalysed by aspartate-semialdehyde dehydrogenase: asd (MRY16398_03670).
(3) L-Aspartate 4-semialdehyde => L-2,4-Diaminobutanoate. L-Glutamate + L-Aspartate 4-semialdehyde <=> 2-Oxoglutarate + L-2,4-Diaminobutanoate (R06977, EC 2.6.1.76). Catalysed by diaminobutyrate-2-oxoglutarate transaminase: MRY16398_28450.
(4) L-2,4-Diaminobutanoate => N(gamma)-Acetyldiaminobutyrate. Reaction R06978. No gene is listed for this step.
(5) N(gamma)-Acetyldiaminobutyrate => Ectoine. Reaction R06979. No gene is listed for this step.

## Isoleucine biosynthesis, pyruvate => 2-oxobutanoate (module M00535, partly present)
(1) Pyruvate => (R)-2-Methylmalate. Reaction R07399. No gene is listed for this step.
(2) (R)-2-Methylmalate => 2-Methylmaleate. (R)-2-Methylmalate <=> 2-Methylmaleate + H2O (R03896, EC 4.2.1.35). Catalysed by 3-isopropylmalate/(R)-2-methylmalate dehydratase large subunit: leuC; 3-isopropylmalate/(R)-2-methylmalate dehydratase small subunit: leuD.
(3) 2-Methylmaleate => D-erythro-3-Methylmalate. 2-Methylmaleate + H2O <=> D-erythro-3-Methylmalate (R03898, EC 4.2.1.35). Catalysed by 3-isopropylmalate/(R)-2-methylmalate dehydratase large subunit: leuC; 3-isopropylmalate/(R)-2-methylmalate dehydratase small subunit: leuD.
(4) D-erythro-3-Methylmalate => 2-Oxobutanoate. 2-Oxobutanoate + CO2 + NADH + H+ <=> D-erythro-3-Methylmalate + NAD+ (R00994, EC 1.1.1.85). Catalysed by 3-isopropylmalate dehydrogenase: leuB.

## Further reactions
2-Oxoglutarate <=> L-Glutamate. L-Alanine + 2-Oxoglutarate <=> Pyruvate + L-Glutamate (R00258, EC 2.6.1.2). Catalysed by alanine-synthesizing transaminase: MRY16398_16140.
Links 2-Oxoglutarate + L-Phenylalanine and L-Glutamate + Phenylpyruvate. L-Phenylalanine + 2-Oxoglutarate <=> Phenylpyruvate + L-Glutamate (R00694, EC 2.6.1.1). Catalysed by aspartate aminotransferase: MRY16398_38060.
Links 2-Oxoglutarate + L-Tyrosine and L-Glutamate + 3-(4-Hydroxyphenyl)pyruvate. L-Tyrosine + 2-Oxoglutarate <=> 3-(4-Hydroxyphenyl)pyruvate + L-Glutamate (R00734, EC 2.6.1.1). Catalysed by aspartate aminotransferase: MRY16398_38060.
2-Oxoglutarate => Succinyl-CoA. 2-Oxoglutarate + CoA + NAD+ <=> Succinyl-CoA + CO2 + NADH + H+ (R08549, EC 1.2.1.105). Catalysed by 2-oxoglutarate dehydrogenase E1 component: sucA (MRY16398_40360); dihydrolipoyl dehydrogenase: lpdA; 2-oxoglutarate dehydrogenase E2 component (dihydrolipoamide succinyltransferase): sucB (MRY16398_40350).
2-Oxoadipate => Glutaryl-CoA. 2-Oxoadipate + CoA + NAD+ <=> Glutaryl-CoA + CO2 + NADH + H+ (R01933, EC 1.2.1.-). Catalysed by dihydrolipoyl dehydrogenase: lpdA; 2-oxoglutarate dehydrogenase E2 component (dihydrolipoamide succinyltransferase): sucB.
2-Oxoadipate <=> L-2-Aminoadipate. L-2-Aminoadipate + 2-Oxoglutarate <=> 2-Oxoadipate + L-Glutamate (R01939, EC 2.6.1.39). Catalysed by 2-aminoadipate transaminase: MRY16398_06710.
(S)-2-Acetolactate => (R)-Acetoin. (S)-2-Acetolactate <=> (R)-Acetoin + CO2 (R02948, EC 4.1.1.5). Catalysed by acetolactate decarboxylase: MRY16398_31550.
3-Methyl-2-oxobutanoic acid => 2-Methylpropanoyl-CoA. 3-Methyl-2-oxobutanoic acid + CoA + NAD+ <=> 2-Methylpropanoyl-CoA + CO2 + NADH + H+ (R01210, EC 1.2.1.25). Catalysed by dihydrolipoyl dehydrogenase: lpdA.
2-Oxobutanoate <=> (S)-2-Aminobutanoate. (S)-2-Aminobutanoate + 2-Oxoglutarate <=> 2-Oxobutanoate + L-Glutamate (R10991, EC 2.6.1.42). Catalysed by branched-chain amino acid aminotransferase: ilvE.
(S)-3-Methyl-2-oxopentanoic acid => (S)-2-Methylbutanoyl-CoA. (S)-3-Methyl-2-oxopentanoic acid + CoA + NAD+ <=> (S)-2-Methylbutanoyl-CoA + CO2 + NADH + H+ (R03171, EC 1.2.1.25). Catalysed by dihydrolipoyl dehydrogenase: lpdA.
Oxaloacetate <=> L-Aspartate. L-Aspartate + 2-Oxoglutarate <=> Oxaloacetate + L-Glutamate (R00355, EC 2.6.1.1). Catalysed by aspartate aminotransferase: MRY16398_38060.
alpha-Isopropylmalate => (2R,3S)-3-Isopropylmalate. (2R,3S)-3-Isopropylmalate <=> alpha-Isopropylmalate (R10170, EC 4.2.1.33). Catalysed by 3-isopropylmalate/(R)-2-methylmalate dehydratase large subunit: leuC; 3-isopropylmalate/(R)-2-methylmalate dehydratase small subunit: leuD.
(2R,3S)-3-Isopropylmalate => 4-Methyl-2-oxopentanoate. (2R,3S)-3-Isopropylmalate + NAD+ <=> 4-Methyl-2-oxopentanoate + CO2 + NADH + H+ (R10052, EC 1.1.1.85). Catalysed by 3-isopropylmalate dehydrogenase: leuB.
4-Methyl-2-oxopentanoate <=> L-Leucine. L-Leucine + 2-Oxoglutarate <=> 4-Methyl-2-oxopentanoate + L-Glutamate (R01090, EC 2.6.1.42). Catalysed by branched-chain amino acid aminotransferase: ilvE.
4-Methyl-2-oxopentanoate => 3-Methylbutanoyl-CoA. 4-Methyl-2-oxopentanoate + CoA + NAD+ <=> 3-Methylbutanoyl-CoA + CO2 + NADH + H+ (R01651, EC 1.2.1.25). Catalysed by dihydrolipoyl dehydrogenase: lpdA.
L-Alanine <=> Pyruvate. L-Alanine + Glyoxylate <=> Pyruvate + Glycine (R00369, EC 2.6.1.-). Catalysed by 2-aminoadipate transaminase: MRY16398_06710.
2-(2'-Methylthio)ethylmalic acid <=> 3-(2'-Methylthio)ethylmalic acid (R08620, EC 4.2.1.170). Catalysed by 3-isopropylmalate/(R)-2-methylmalate dehydratase large subunit: leuC.
Links 2-Oxo-5-methylthiopentanoic acid and Homomethionine. 2-Oxo-5-methylthiopentanoic acid + L-Amino acid <=> Homomethionine + 2-Oxo acid (R08622, EC 2.6.1.-). Catalysed by branched-chain amino acid aminotransferase: ilvE.
2-(3'-Methylthio)propylmalic acid <=> 3-(3'-Methylthio)propylmalic acid (R08624, EC 4.2.1.170). Catalysed by 3-isopropylmalate/(R)-2-methylmalate dehydratase large subunit: leuC.
Links 2-Oxo-6-methylthiohexanoic acid and Dihomomethionine. 2-Oxo-6-methylthiohexanoic acid + L-Amino acid <=> Dihomomethionine + 2-Oxo acid (R08626, EC 2.6.1.-). Catalysed by branched-chain amino acid aminotransferase: ilvE.
2-(4'-Methylthio)butylmalic acid <=> 3-(4'-Methylthio)butylmalic acid (R08628, EC 4.2.1.170). Catalysed by 3-isopropylmalate/(R)-2-methylmalate dehydratase large subunit: leuC.
2-(5'-Methylthio)pentylmalic acid <=> 3-(5'-Methylthio)pentylmalic acid (R08634, EC 4.2.1.170). Catalysed by 3-isopropylmalate/(R)-2-methylmalate dehydratase large subunit: leuC.
2-(6'-Methylthio)hexylmalic acid <=> 3-(6'-Methylthio)hexylmalic acid (R08641, EC 4.2.1.170). Catalysed by 3-isopropylmalate/(R)-2-methylmalate dehydratase large subunit: leuC.
2-(7'-Methylthio)heptylmalic acid <=> 3-(7'-Methylthio)heptylmalic acid (R08645, EC 4.2.1.170). Catalysed by 3-isopropylmalate/(R)-2-methylmalate dehydratase large subunit: leuC.

## Modules complete in this genome
Valine/isoleucine biosynthesis, pyruvate => valine / 2-oxobutanoate => isoleucine (M00019)
Ornithine biosynthesis, glutamate => ornithine (M00028)
Citrate cycle, first carbon oxidation, oxaloacetate => 2-oxoglutarate (M00010)
Citrate cycle, second carbon oxidation, 2-oxoglutarate => oxaloacetate (M00011)
Leucine biosynthesis, 2-oxoisovalerate => 2-oxoisocaproate (M00432)
Pyruvate oxidation, pyruvate => acetyl-CoA (M00307)

## Related pathways
Citrate cycle (TCA cycle); Arginine biosynthesis; Alanine, aspartate and glutamate metabolism; Glycine, serine and threonine metabolism; Cysteine and methionine metabolism; Valine, leucine and isoleucine biosynthesis; Lysine biosynthesis; Lysine degradation; Pyruvate metabolism; Propanoate metabolism; Methane metabolism
